AGORA2 Klebsiella pneumoniae UHKPC09: Cholesterol metabolism
Organism: Klebsiella pneumoniae UHKPC09
6 reactions and 11 genes.
Reactions are grouped by the subsystem they have in other AGORA2 strains.

reaction | equation | compartment | EC | gene rule | PMID
DMATT: Dimethylallyltranstransferase | Dimethylallyl diphosphate + Isopentenyl diphosphate -> Geranyl diphosphate + Diphosphate | cytoplasm | 2.5.1.1 | unknown gene and (HK31_RS14225 or WP_002918380.1) and (HK31_RS25325 or WP_004144656.1) and unknown gene | -
GRTT: Geranyltranstransferase | Geranyl diphosphate + Isopentenyl diphosphate -> Farnesyl diphosphate + Diphosphate | cytoplasm | 2.5.1.10 | (unknown gene and (WP_002918380.1 or HK31_RS14225) and (WP_004144656.1 or HK31_RS25325) and unknown gene) or WP_004144656.1 or HK31_RS25325 | -
FRTT: Farnesyltranstransferase | Farnesyl diphosphate + Isopentenyl diphosphate -> 2-trans,6-trans,10-trans-geranylgeranyl diphosphate(3-) + Diphosphate | cytoplasm | 2.5.1.29 | HK31_RS14225 or WP_002918380.1 | -
FT: Farnesyltranstransferase (Trans, Trans, Cis-Geranylgeranyl Diphosphate-Generating) | Farnesyl diphosphate + Isopentenyl diphosphate -> Diphosphate + trans,trans,cis-Geranylgeranyl diphosphate | cytoplasm | 2.5.1.- | HK31_RS21370 | -
SQLE: Squalene epoxidase (nad[c]) | H+ + NADH + O2 + squalene -> (S)-2,3-epoxysqualene + H2O + NAD+ | cytoplasm | - | WP_004151785.1 or WP_002907759.1 or WP_002907771.1 or WP_002882894.1 | -
SSQEPXS: (S)-2,3-epoxysqualene synthase | lanosterol -> (S)-2,3-epoxysqualene | cytoplasm | 5.4.99.7 | HK31_RS06500 or WP_004151233.1 | -